Listeria innocua Clip11262 SEED model (ModelSEED/ProjectNotebooks): Pyruvate metabolism I: anaplerotic reactions, PEP
Organism: Listeria innocua Clip11262
4 reactions and 4 genes.

- NAD + L-Malate => NADH + CO2 + Pyruvate in the cytosol. (S)-Malate:NADP+ oxidoreductase(oxaloacetate-decarboxylating) (EC 1.1.1.38), encoded by peg.2016.
- ATP + Phosphate + Pyruvate + H+ <=> PPi + AMP + Phosphoenolpyruvate in the cytosol. ATP:pyruvate,orthophosphate phosphotransferase (EC 2.7.9.1), encoded by peg.1968.
- ATP + Pyruvate <=> ADP + Phosphoenolpyruvate in the cytosol. ATP:pyruvate O2-phosphotransferase (EC 2.7.1.40), encoded by peg.1594.
- ATP + Pyruvate + H2CO3 <=> ADP + Phosphate + Oxaloacetate + H+ in the cytosol. Pyruvate:carbon-dioxide ligase (ADP-forming) (EC 6.4.1.1), encoded by peg.1050.